One subsystem of Cacetobut_824Reg_glyc (ErlonMendes/Engenharia-Quimica-MATLAB), a genome-scale metabolic model of Clostridium acetobutylicum ATCC 824: 7 reactions and 13 genes.

- H2O + N-Benzoylglycine <=> Glycine + Benzoate in the cytosol. N-Benzoylglycine amidohydrolase (EC 3.5.1.32), encoded by CAC1014.
- H2O + Undecaprenyl diphosphate => H+ + Phosphate + Undecaprenyl phosphate in the cytosol. undecaprenyl-diphosphatase, encoded by CAC0963 or CAC0501.
- 2 Reduced glutathione + Hydrogen peroxide <=> 2 H2O + Oxidized glutathione in the cytosol. glutathione peridoxase, encoded by CAC1549 or CAC1570 or CAC1571.
- 2 H+ + 2 Superoxide anion => Hydrogen peroxide + O2 in the cytosol. superoxide dismutase (EC 1.15.1.1), encoded by CAC2567 or CAC1363.
- ATP + GTP => H+ + AMP + Guanosine 3'-diphosphate 5'-triphosphate in the cytosol. GTP diphosphokinase (EC 2.7.6.5), encoded by CAC0642 or CAC2274 or CAC3340.
- H2O + Guanosine 3'-diphosphate 5'-triphosphate <=> H+ + Phosphate + Guanosine 3',5'-bis(diphosphate) in the cytosol. Guanosine 3'-diphosphate 5'-triphosphate 5'-phosphohydrolase, encoded by CAC0621.
- H2O + Reduced glutathione => L-Glutamate + Cys-Gly in the cytosol. tripeptide aminopeptidase, encoded by CAC0476.

Subsystem: Cellular processes